One subsystem of GCA_042849935.1 (dienerlab/2026_strain_course), a genome-scale metabolic model of an organism or community that the file does not name: 8 reactions and 1 gene.

1. Acetamide amidohydrolase, EC 3.5.1.4
   H2O + Acetamide => NH3 + Acetate  (cytosol)
   Genes: BAABZL010000001_1_4414
   KEGG R00321; MetaNetX MNXR95815

2. 2-phenylacetamide amidohydrolase, EC 3.5.1.4
   H2O + H+ + 2-Phenylacetamide => NH3 + PACT  (cytosol)
   Genes: BAABZL010000001_1_4414
   KEGG R02540; MetaNetX MNXR95813

3. Indole-3-acetamide amidohydrolase, EC 3.5.1.4
   H2O + Indole-3-acetamide => NH3 + Indoleacetate  (cytosol)
   Genes: BAABZL010000001_1_4414
   KEGG R03096; MetaNetX MNXR95814

4. 4-Guanidinobutanamide amidohydrolase, EC 3.5.1.4
   H2O + 4-Guanidinobutanamide => NH3 + 4-Guanidinobutanoate  (cytosol)
   Genes: BAABZL010000001_1_4414
   KEGG R03180; MetaNetX MNXR95812

5. AMID5, EC 3.5.1.4
   H2O + Acrylamide => NH3 + Acrylate  (cytosol)
   Genes: BAABZL010000001_1_4414
   KEGG R05551; MetaNetX MNXR95816

6. Acylamide aminohydrolase, EC 3.5.1.4
   H2O + Benzamide => NH3 + Benzoate  (cytosol)
   Genes: BAABZL010000001_1_4414
   KEGG R05590; MetaNetX MNXR109702

7. Monocarboxylic acid amide amidohydrolase, EC 3.5.1.4
   H2O + Monocarboxylic acid amide => NH3 + Carboxylic acid  (cytosol)
   Genes: BAABZL010000001_1_4414
   KEGG R03909; MetaNetX MNXR108518

8. Nicotinamidase, EC 3.5.1.4
   H2O + Nicotinamide => NH3 + Niacin  (cytosol)
   Genes: BAABZL010000001_1_4414

Subsystem: acrylonitrile degradation I